B_producta (DriesClose/Validation-PaRMMoSaHN): gallate degradation III (anaerobic)
Organism: an organism or community that the file does not name
6 reactions and 4 genes.

- Phosphate + Acetyl-CoA <-> CoA + Acetylphosphate in the cytosol. acetyl-CoA:phosphate acetyltransferase (EC 2.3.1.8), encoded by OCPOBL_18935.
- ATP + Acetate <-> ADP + Acetylphosphate in the cytosol. ATP:acetate phosphotransferase (EC 2.7.2.1), encoded by OCPOBL_05090.
- (S)-3-Hydroxybutyryl-CoA <-> H2O + Crotonyl-CoA in the cytosol. (S)-3-Hydroxybutanoyl-CoA hydro-lyase (EC 4.2.1.55), encoded by OCPOBL_18980.
- (R)-3-Hydroxybutanoyl-CoA <-> H2O + Crotonyl-CoA in the cytosol. (3R)-3-Hydroxybutanoyl-CoA hydro-lyase (EC 4.2.1.55), encoded by OCPOBL_18980.
- H2O + H+ + Crotonyl-CoA <-> 3-Hydroxybutanoyl-CoA in the cytosol. rxn03874 (EC 4.2.1.55), encoded by OCPOBL_18980.
- 2 NADH + Crotonyl-CoA + 2 Oxidizedferredoxin -> 2 NAD + Butyryl-CoA + 2 Reducedferredoxin in the cytosol. Butyryl-CoA dehydrogenase (Etf complex) (EC 1.3.1.109), encoded by OCPOBL_18970.

Genes: OCPOBL_18935, OCPOBL_05090, OCPOBL_18980, OCPOBL_18970